Reactions with no subsystem in Saccharomyces cerevisiae S288C (part 49 of 132)
Subsystem of modelSCE_BGL (edkerk/pcSecYeastSpecies), a genome-scale metabolic model of Saccharomyces cerevisiae S288C. It holds 21256 reactions and 874 genes.

9808. YPR191W Misfolding (YPR191W_degradation_misfolding_m)
   YPR191W_misfolding => YPR191W_subunit  (mitochondrion)

9809. YPR192W ERAD misfold sec Kar2p complex (YPR192W_misfold_ERAD_sec_Kar2p_complex)
   8 H2O + 8 ATP + YPR192W => 8 H+ + 8 phosphate + 8 ADP + YPR192W_misf  (endoplasmic reticulum)

9810. YPR192W_ERAD2B
   YPR192W_misf => YPR192W_misf_G1  (endoplasmic reticulum)

9811. YPR192W_ER no real function3 (YPR192W_ERAD3B)
   YPR192W_misf_G1 => YPR192W_misf_G2  (endoplasmic reticulum)

9812. YPR192W_ER no real function4 (YPR192W_ERAD4B)
   YPR192W_misf_G2 => YPR192W_misf_G3  (endoplasmic reticulum)

9813. YPR192W_GPImisfoldII (YPR192W_ERAD5B)
   YPR192W_misf_G3 => YPR192W_misf_G4  (endoplasmic reticulum)

9814. YPR192W sec Cue1p Ubc6p Ubc7p Hrd1p Hrd3p Der1p complex (YPR192W_ERADM_sec_Cue1p_Ubc6p_Ubc7p_Hrd1p_Hrd3p_Der1p_complex)
   YPR192W_misf_G4 => YPR192W_misf_G5  (endoplasmic reticulum)

9815. YPR192W_ERADM2_sec_Cue1p_Ubc6p_Ubc7p_Doa10p_complex
   YPR192W_misf_G4 => YPR192W_misf_G5  (endoplasmic reticulum)

9816. YPR192W_cycle_accumulation
   YPR192W_misf => YPR192W_misf2  (endoplasmic reticulum)

9817. YPR192W cycle accumulation sec acc kar2p complex (YPR192W_cycle_accumulation_sec_acc_Kar2p_complex)
   80 H2O + 80 ATP + YPR192W_misf2 => 80 H+ + 80 phosphate + 80 ADP + YPR192W_misfolding_acc  (endoplasmic reticulum)

9818. YPR192W ERAD sec Dsk2p Rad23p Uba1p complex (YPR192W_ERAD7C_sec_Dsk2p_Rad23p_Uba1p_complex)
   YPR192W_misf_G6 => YPR192W_misfolding  (cytoplasm)

9819. YPR192W_degradation_misfolding_c
   YPR192W_misfolding => YPR192W_subunit  (cytoplasm)

9820. r_YPR192W_subunit_degradation
   396 H2O + 396 ATP + YPR192W_subunit => 396 H+ + 396 phosphate + 11 L-glutamate + 12 L-methionine + 40 L-alanine + 7 L-glutamine + 396 ADP + 11 L-aspartate + 25 L-glycine + 11 L-arginine + 8 L-asparagine + 24 L-serine + 8 L-cysteine + 9 L-histidine + 17 L-isoleucine + 12 L-proline + 22 L-threonine + 7 L-tryptophan + 8 L-tyrosine + 27 L-leucine + 9 L-lysine + 15 L-phenylalanine + 23 L-valine  (cytoplasm)

9821. YPR192W_COPII_TransM_ERGL1B_sec_Sec12p_Sar1p_Sec23p_Sec24p_Bet1p_Bos1p_complex Pre budding complex forming for soluble proteins (YPR192W_COPII_TransM_ERGL1B_sec_Sec12p_Sar1p_Sec23p_Sec24p_Bet1p_Bos1p_complex)
   H2O + GTP + YPR192W => H+ + phosphate + GDP + YPR192W_COP_coated  (endoplasmic reticulum)

9822. YPR192W Mature (YPR192W_Mature)
   YPR192W => YPR192W_mature  (Golgi)

9823. r_Q0045_subunit_degradation
   694 H2O + 694 ATP + Q0045_subunit => 694 H+ + 694 phosphate + 9 L-glutamate + 22 L-methionine + 44 L-alanine + 9 L-glutamine + 694 ADP + 13 L-aspartate + 43 L-glycine + 9 L-arginine + 27 L-asparagine + 43 L-serine + L-cysteine + 16 L-histidine + 49 L-isoleucine + 25 L-proline + 31 L-threonine + 10 L-tryptophan + 24 L-tyrosine + 68 L-leucine + 10 L-lysine + 44 L-phenylalanine + 38 L-valine  (cytoplasm)

9824. r_Q0080_subunit_degradation
   62 H2O + 62 ATP + Q0080_subunit => 62 H+ + 62 phosphate + 5 L-methionine + 3 L-glutamine + 62 ADP + L-glycine + 2 L-arginine + L-asparagine + 3 L-serine + 4 L-isoleucine + 3 L-proline + 2 L-threonine + 3 L-tyrosine + 12 L-leucine + L-lysine + 7 L-phenylalanine + 2 L-valine  (cytoplasm)

9825. r_Q0085_subunit_degradation
   336 H2O + 336 ATP + Q0085_subunit => 336 H+ + 336 phosphate + 4 L-glutamate + 12 L-methionine + 15 L-alanine + 5 L-glutamine + 336 ADP + 4 L-aspartate + 17 L-glycine + 4 L-arginine + 14 L-asparagine + 18 L-serine + L-cysteine + 4 L-histidine + 34 L-isoleucine + 8 L-proline + 18 L-threonine + 5 L-tryptophan + 11 L-tyrosine + 46 L-leucine + 5 L-lysine + 22 L-phenylalanine + 13 L-valine  (cytoplasm)

9826. r_Q0105_subunit_degradation
   500 H2O + 500 ATP + Q0105_subunit => 500 H+ + 500 phosphate + 5 L-glutamate + 18 L-methionine + 22 L-alanine + 6 L-glutamine + 500 ADP + 8 L-aspartate + 25 L-glycine + 11 L-arginine + 20 L-asparagine + 28 L-serine + 4 L-cysteine + 13 L-histidine + 40 L-isoleucine + 19 L-proline + 16 L-threonine + 7 L-tryptophan + 21 L-tyrosine + 43 L-leucine + 7 L-lysine + 36 L-phenylalanine + 37 L-valine  (cytoplasm)

9827. r_Q0130_subunit_degradation
   98 H2O + 98 ATP + Q0130_subunit => 98 H+ + 98 phosphate + L-glutamate + 4 L-methionine + 10 L-alanine + L-glutamine + 98 ADP + L-aspartate + 10 L-glycine + L-arginine + 2 L-asparagine + 5 L-serine + L-cysteine + 9 L-isoleucine + 2 L-proline + 3 L-threonine + L-tyrosine + 12 L-leucine + 2 L-lysine + 6 L-phenylalanine + 6 L-valine  (cytoplasm)

9828. r_Q0250_subunit_degradation
   326 H2O + 326 ATP + Q0250_subunit => 326 H+ + 326 phosphate + 16 L-glutamate + 9 L-methionine + 15 L-alanine + 9 L-glutamine + 326 ADP + 14 L-aspartate + 12 L-glycine + 5 L-arginine + 8 L-asparagine + 13 L-serine + 4 L-cysteine + 5 L-histidine + 26 L-isoleucine + 13 L-proline + 16 L-threonine + 5 L-tryptophan + 14 L-tyrosine + 29 L-leucine + 8 L-lysine + 12 L-phenylalanine + 19 L-valine  (cytoplasm)

9829. r_Q0275_subunit_degradation
   349 H2O + 349 ATP + Q0275_subunit => 349 H+ + 349 phosphate + 7 L-glutamate + 14 L-methionine + 22 L-alanine + 4 L-glutamine + 349 ADP + 5 L-aspartate + 19 L-glycine + 7 L-arginine + 9 L-asparagine + 16 L-serine + 2 L-cysteine + 15 L-histidine + 18 L-isoleucine + 9 L-proline + 20 L-threonine + 9 L-tryptophan + 15 L-tyrosine + 36 L-leucine + 2 L-lysine + 16 L-phenylalanine + 25 L-valine  (cytoplasm)

9830. r_YAL039C_subunit_degradation
   349 H2O + 349 ATP + YAL039C_subunit => 349 H+ + 349 phosphate + 18 L-glutamate + 15 L-methionine + 13 L-alanine + 12 L-glutamine + 349 ADP + 19 L-aspartate + 20 L-glycine + 13 L-arginine + 10 L-asparagine + 29 L-serine + 4 L-cysteine + 8 L-histidine + 7 L-isoleucine + 25 L-proline + 7 L-threonine + 7 L-tryptophan + 4 L-tyrosine + 17 L-leucine + 14 L-lysine + 11 L-phenylalanine + 17 L-valine  (cytoplasm)

9831. r_YAL044C_subunit_degradation
   221 H2O + 221 ATP + YAL044C_subunit => 221 H+ + 221 phosphate + 17 L-glutamate + 6 L-methionine + 10 L-alanine + 8 L-glutamine + 221 ADP + 8 L-aspartate + 14 L-glycine + 5 L-arginine + 9 L-asparagine + 12 L-serine + 3 L-histidine + 6 L-isoleucine + 7 L-proline + 14 L-threonine + 3 L-tryptophan + 6 L-tyrosine + 16 L-leucine + 9 L-lysine + 3 L-phenylalanine + 15 L-valine  (cytoplasm)

9832. r_YAL053W_SP_degradation
   28 H2O + 28 ATP + YAL053W_sp => 28 H+ + 28 phosphate + L-methionine + 2 L-alanine + 28 ADP + L-glycine + L-arginine + L-asparagine + L-serine + 3 L-cysteine + L-isoleucine + 3 L-threonine + 4 L-leucine + 3 L-phenylalanine + L-valine  (cytoplasm)

9833. r_YAL062W_subunit_degradation
   594 H2O + 594 ATP + YAL062W_subunit => 594 H+ + 594 phosphate + 34 L-glutamate + 11 L-methionine + 40 L-alanine + 18 L-glutamine + 594 ADP + 21 L-aspartate + 46 L-glycine + 16 L-arginine + 21 L-asparagine + 37 L-serine + 6 L-cysteine + 4 L-histidine + 30 L-isoleucine + 14 L-proline + 23 L-threonine + 6 L-tryptophan + 15 L-tyrosine + 27 L-leucine + 31 L-lysine + 21 L-phenylalanine + 37 L-valine  (cytoplasm)

9834. r_YAR015W_subunit_degradation
   397 H2O + 397 ATP + YAR015W_subunit => 397 H+ + 397 phosphate + 26 L-glutamate + 4 L-methionine + 19 L-alanine + 9 L-glutamine + 397 ADP + 21 L-aspartate + 19 L-glycine + 12 L-arginine + 9 L-asparagine + 20 L-serine + L-cysteine + 6 L-histidine + 22 L-isoleucine + 13 L-proline + 19 L-threonine + 5 L-tryptophan + 12 L-tyrosine + 29 L-leucine + 29 L-lysine + 11 L-phenylalanine + 21 L-valine  (cytoplasm)

9835. r_YAR035W_subunit_degradation
   893 H2O + 893 ATP + YAR035W_subunit => 893 H+ + 893 phosphate + 29 L-glutamate + 10 L-methionine + 53 L-alanine + 36 L-glutamine + 893 ADP + 48 L-aspartate + 33 L-glycine + 46 L-arginine + 31 L-asparagine + 56 L-serine + 11 L-cysteine + 19 L-histidine + 32 L-isoleucine + 30 L-proline + 52 L-threonine + 10 L-tryptophan + 27 L-tyrosine + 67 L-leucine + 26 L-lysine + 33 L-phenylalanine + 39 L-valine  (cytoplasm)

9836. r_YAR071W_SP_degradation
   22 H2O + 22 ATP + YAR071W_sp => 22 H+ + 22 phosphate + L-methionine + 4 L-alanine + 22 ADP + L-asparagine + 3 L-serine + L-isoleucine + L-tyrosine + 3 L-leucine + L-lysine + 2 L-valine  (cytoplasm)

9837. r_YBL013W_subunit_degradation
   521 H2O + 521 ATP + YBL013W_subunit => 521 H+ + 521 phosphate + 16 L-glutamate + 10 L-methionine + 35 L-alanine + 19 L-glutamine + 521 ADP + 20 L-aspartate + 25 L-glycine + 32 L-arginine + 19 L-asparagine + 23 L-serine + 9 L-cysteine + 8 L-histidine + 21 L-isoleucine + 25 L-proline + 23 L-threonine + 2 L-tryptophan + 7 L-tyrosine + 50 L-leucine + 22 L-lysine + 17 L-phenylalanine + 19 L-valine  (cytoplasm)

9838. r_YBL020W_SP_degradation
   27 H2O + 27 ATP + YBL020W_sp => 27 H+ + 27 phosphate + 2 L-glutamate + L-methionine + L-alanine + 2 L-glutamine + 27 ADP + L-arginine + L-asparagine + 4 L-serine + L-isoleucine + L-proline + 3 L-threonine + 2 L-leucine + 2 L-lysine  (cytoplasm)

9839. r_YBL030C_subunit_degradation
   413 H2O + 413 ATP + YBL030C_subunit => 413 H+ + 413 phosphate + 8 L-glutamate + 11 L-methionine + 34 L-alanine + 10 L-glutamine + 413 ADP + 14 L-aspartate + 35 L-glycine + 15 L-arginine + 9 L-asparagine + 23 L-serine + 4 L-cysteine + 13 L-isoleucine + 10 L-proline + 15 L-threonine + 3 L-tryptophan + 13 L-tyrosine + 34 L-leucine + 27 L-lysine + 20 L-phenylalanine + 21 L-valine  (cytoplasm)

9840. r_YBL033C_subunit_degradation
   448 H2O + 448 ATP + YBL033C_subunit => 448 H+ + 448 phosphate + 22 L-glutamate + 7 L-methionine + 22 L-alanine + 14 L-glutamine + 448 ADP + 26 L-aspartate + 31 L-glycine + 25 L-arginine + 20 L-asparagine + 21 L-serine + 7 L-cysteine + 11 L-histidine + 20 L-isoleucine + 13 L-proline + 22 L-threonine + 3 L-tryptophan + 10 L-tyrosine + 35 L-leucine + 16 L-lysine + 6 L-phenylalanine + 15 L-valine  (cytoplasm)

9841. r_YBL039C_subunit_degradation
   752 H2O + 752 ATP + YBL039C_subunit => 752 H+ + 752 phosphate + 48 L-glutamate + 18 L-methionine + 30 L-alanine + 15 L-glutamine + 752 ADP + 35 L-aspartate + 48 L-glycine + 21 L-arginine + 20 L-asparagine + 30 L-serine + 8 L-cysteine + 20 L-histidine + 40 L-isoleucine + 23 L-proline + 35 L-threonine + 6 L-tryptophan + 18 L-tyrosine + 55 L-leucine + 45 L-lysine + 19 L-phenylalanine + 46 L-valine  (cytoplasm)

9842. r_YBL045C_subunit_degradation
   594 H2O + 594 ATP + YBL045C_subunit => 594 H+ + 594 phosphate + 25 L-glutamate + 7 L-methionine + 38 L-alanine + 19 L-glutamine + 594 ADP + 22 L-aspartate + 26 L-glycine + 15 L-arginine + 36 L-asparagine + 47 L-serine + L-cysteine + 9 L-histidine + 21 L-isoleucine + 13 L-proline + 27 L-threonine + 7 L-tryptophan + 8 L-tyrosine + 53 L-leucine + 31 L-lysine + 20 L-phenylalanine + 33 L-valine  (cytoplasm)

9843. r_YBL064C_subunit_degradation
   339 H2O + 339 ATP + YBL064C_subunit => 339 H+ + 339 phosphate + 11 L-glutamate + 3 L-methionine + 17 L-alanine + 11 L-glutamine + 339 ADP + 20 L-aspartate + 11 L-glycine + 11 L-arginine + 12 L-asparagine + 17 L-serine + 3 L-cysteine + 3 L-histidine + 20 L-isoleucine + 15 L-proline + 18 L-threonine + 4 L-tryptophan + 5 L-tyrosine + 17 L-leucine + 25 L-lysine + 18 L-phenylalanine + 21 L-valine  (cytoplasm)

9844. r_YBL080C_subunit_degradation
   703 H2O + 703 ATP + YBL080C_subunit => 703 H+ + 703 phosphate + 33 L-glutamate + 13 L-methionine + 29 L-alanine + 29 L-glutamine + 703 ADP + 32 L-aspartate + 24 L-glycine + 25 L-arginine + 30 L-asparagine + 41 L-serine + 3 L-cysteine + 16 L-histidine + 41 L-isoleucine + 25 L-proline + 28 L-threonine + 3 L-tryptophan + 21 L-tyrosine + 65 L-leucine + 40 L-lysine + 22 L-phenylalanine + 22 L-valine  (cytoplasm)

9845. r_YBL098W_subunit_degradation
   598 H2O + 598 ATP + YBL098W_subunit => 598 H+ + 598 phosphate + 26 L-glutamate + 17 L-methionine + 28 L-alanine + 12 L-glutamine + 598 ADP + 32 L-aspartate + 28 L-glycine + 26 L-arginine + 17 L-asparagine + 35 L-serine + 7 L-cysteine + 13 L-histidine + 37 L-isoleucine + 15 L-proline + 23 L-threonine + 3 L-tryptophan + 17 L-tyrosine + 48 L-leucine + 37 L-lysine + 24 L-phenylalanine + 16 L-valine  (cytoplasm)

9846. r_YBL099W_subunit_degradation
   708 H2O + 708 ATP + YBL099W_subunit => 708 H+ + 708 phosphate + 37 L-glutamate + 4 L-methionine + 61 L-alanine + 26 L-glutamine + 708 ADP + 21 L-aspartate + 47 L-glycine + 35 L-arginine + 18 L-asparagine + 43 L-serine + L-cysteine + 6 L-histidine + 30 L-isoleucine + 21 L-proline + 27 L-threonine + 2 L-tryptophan + 14 L-tyrosine + 65 L-leucine + 29 L-lysine + 15 L-phenylalanine + 44 L-valine  (cytoplasm)

9847. r_YBR003W_subunit_degradation
   614 H2O + 614 ATP + YBR003W_subunit => 614 H+ + 614 phosphate + 28 L-glutamate + 9 L-methionine + 35 L-alanine + 13 L-glutamine + 614 ADP + 27 L-aspartate + 24 L-glycine + 28 L-arginine + 21 L-asparagine + 43 L-serine + 5 L-cysteine + 15 L-histidine + 34 L-isoleucine + 27 L-proline + 22 L-threonine + 2 L-tryptophan + 8 L-tyrosine + 57 L-leucine + 34 L-lysine + 17 L-phenylalanine + 25 L-valine  (cytoplasm)

9848. r_YBR004C_SP_degradation
   27 H2O + 27 ATP + YBR004C_sp => 27 H+ + 27 phosphate + L-methionine + L-glutamine + 27 ADP + L-glycine + L-arginine + L-serine + 2 L-isoleucine + L-threonine + 2 L-tyrosine + 5 L-leucine + 3 L-phenylalanine + 3 L-valine  (cytoplasm)

9849. r_YBR026C_subunit_degradation
   494 H2O + 494 ATP + YBR026C_subunit => 494 H+ + 494 phosphate + 19 L-glutamate + 7 L-methionine + 19 L-alanine + 14 L-glutamine + 494 ADP + 21 L-aspartate + 24 L-glycine + 10 L-arginine + 24 L-asparagine + 41 L-serine + 2 L-cysteine + 5 L-histidine + 25 L-isoleucine + 14 L-proline + 28 L-threonine + 6 L-tryptophan + 13 L-tyrosine + 32 L-leucine + 37 L-lysine + 11 L-phenylalanine + 29 L-valine  (cytoplasm)

9850. r_YBR034C_subunit_degradation
   452 H2O + 452 ATP + YBR034C_subunit => 452 H+ + 452 phosphate + 24 L-glutamate + 11 L-methionine + 14 L-alanine + 7 L-glutamine + 452 ADP + 29 L-aspartate + 21 L-glycine + 10 L-arginine + 18 L-asparagine + 25 L-serine + 3 L-cysteine + 12 L-histidine + 25 L-isoleucine + 13 L-proline + 19 L-threonine + 4 L-tryptophan + 16 L-tyrosine + 30 L-leucine + 28 L-lysine + 18 L-phenylalanine + 22 L-valine  (cytoplasm)

9851. r_YBR035C_subunit_degradation
   296 H2O + 296 ATP + YBR035C_subunit => 296 H+ + 296 phosphate + 22 L-glutamate + 2 L-methionine + 13 L-alanine + 9 L-glutamine + 296 ADP + 15 L-aspartate + 9 L-glycine + 21 L-arginine + 9 L-asparagine + 12 L-serine + L-cysteine + 4 L-histidine + 14 L-isoleucine + 14 L-proline + 17 L-threonine + 7 L-tryptophan + 6 L-tyrosine + 15 L-leucine + 16 L-lysine + 13 L-phenylalanine + 10 L-valine  (cytoplasm)

9852. r_YBR036C_SP_degradation
   22 H2O + 22 ATP + YBR036C_sp => 22 H+ + 22 phosphate + L-methionine + L-glutamine + 22 ADP + L-glycine + 3 L-serine + 2 L-isoleucine + 2 L-threonine + L-tryptophan + L-tyrosine + 2 L-leucine + L-phenylalanine + 2 L-valine  (cytoplasm)

9853. r_YBR039W_subunit_degradation
   404 H2O + 404 ATP + YBR039W_subunit => 404 H+ + 404 phosphate + 18 L-glutamate + 12 L-methionine + 32 L-alanine + 11 L-glutamine + 404 ADP + 15 L-aspartate + 13 L-glycine + 14 L-arginine + 21 L-asparagine + 25 L-serine + 2 L-cysteine + 4 L-histidine + 28 L-isoleucine + 11 L-proline + 22 L-threonine + 9 L-tyrosine + 24 L-leucine + 28 L-lysine + 8 L-phenylalanine + 15 L-valine  (cytoplasm)

9854. r_YBR041W_SP_degradation
   27 H2O + 27 ATP + YBR041W_sp => 27 H+ + 27 phosphate + L-methionine + L-alanine + L-glutamine + 27 ADP + 2 L-arginine + 2 L-serine + 2 L-isoleucine + L-proline + 5 L-leucine + 3 L-phenylalanine + 3 L-valine  (cytoplasm)

9855. r_YBR042C_subunit_degradation
   516 H2O + 516 ATP + YBR042C_subunit => 516 H+ + 516 phosphate + 21 L-glutamate + 5 L-methionine + 18 L-alanine + 10 L-glutamine + 516 ADP + 15 L-aspartate + 21 L-glycine + 15 L-arginine + 18 L-asparagine + 34 L-serine + 4 L-cysteine + 9 L-histidine + 40 L-isoleucine + 16 L-proline + 20 L-threonine + 9 L-tryptophan + 18 L-tyrosine + 49 L-leucine + 35 L-lysine + 20 L-phenylalanine + 21 L-valine  (cytoplasm)

9856. r_YBR046C_subunit_degradation
   434 H2O + 434 ATP + YBR046C_subunit => 434 H+ + 434 phosphate + 23 L-glutamate + 4 L-methionine + 25 L-alanine + 10 L-glutamine + 434 ADP + 15 L-aspartate + 27 L-glycine + 9 L-arginine + 12 L-asparagine + 23 L-serine + 2 L-cysteine + 2 L-histidine + 25 L-isoleucine + 14 L-proline + 17 L-threonine + L-tryptophan + 22 L-tyrosine + 32 L-leucine + 34 L-lysine + 13 L-phenylalanine + 25 L-valine  (cytoplasm)

9857. r_YBR070C_SP_degradation
   27 H2O + 27 ATP + YBR070C_sp => 27 H+ + 27 phosphate + L-methionine + 3 L-alanine + 27 ADP + L-arginine + 2 L-serine + 2 L-isoleucine + 2 L-threonine + 2 L-tyrosine + 4 L-leucine + L-lysine + 3 L-valine  (cytoplasm)

9858. r_YBR084W_subunit_degradation
   1267 H2O + 1267 ATP + YBR084W_subunit => 1267 H+ + 1267 phosphate + 57 L-glutamate + 21 L-methionine + 86 L-alanine + 28 L-glutamine + 1267 ADP + 53 L-aspartate + 73 L-glycine + 42 L-arginine + 41 L-asparagine + 64 L-serine + 8 L-cysteine + 26 L-histidine + 77 L-isoleucine + 52 L-proline + 52 L-threonine + 3 L-tryptophan + 25 L-tyrosine + 83 L-leucine + 78 L-lysine + 29 L-phenylalanine + 78 L-valine  (cytoplasm)

9859. r_YBR085W_subunit_degradation
   399 H2O + 399 ATP + YBR085W_subunit => 399 H+ + 399 phosphate + 7 L-glutamate + 12 L-methionine + 30 L-alanine + 11 L-glutamine + 399 ADP + 14 L-aspartate + 35 L-glycine + 13 L-arginine + 10 L-asparagine + 24 L-serine + 4 L-cysteine + 17 L-isoleucine + 5 L-proline + 15 L-threonine + 3 L-tryptophan + 11 L-tyrosine + 29 L-leucine + 28 L-lysine + 21 L-phenylalanine + 19 L-valine  (cytoplasm)

9860. r_YBR092C_SP_degradation
   22 H2O + 22 ATP + YBR092C_sp => 22 H+ + 22 phosphate + L-methionine + 4 L-alanine + 22 ADP + L-asparagine + 2 L-serine + L-tyrosine + 2 L-leucine + L-lysine + L-phenylalanine + 4 L-valine  (cytoplasm)

9861. r_YBR093C_SP_degradation
   22 H2O + 22 ATP + YBR093C_sp => 22 H+ + 22 phosphate + L-methionine + 4 L-alanine + 22 ADP + L-asparagine + 3 L-serine + L-isoleucine + L-tyrosine + 2 L-leucine + L-lysine + L-phenylalanine + 2 L-valine  (cytoplasm)

9862. r_YBR110W_SP_degradation
   27 H2O + 27 ATP + YBR110W_sp => 27 H+ + 27 phosphate + L-glutamate + L-methionine + L-alanine + 27 ADP + L-arginine + L-serine + 4 L-isoleucine + 2 L-proline + L-tryptophan + L-tyrosine + 7 L-leucine + L-phenylalanine  (cytoplasm)

9863. r_YBR111C_subunit_degradation
   300 H2O + 300 ATP + YBR111C_subunit => 300 H+ + 300 phosphate + 19 L-glutamate + 7 L-methionine + 10 L-alanine + 10 L-glutamine + 300 ADP + 16 L-aspartate + 16 L-glycine + 12 L-arginine + 9 L-asparagine + 12 L-serine + 4 L-cysteine + 3 L-histidine + 18 L-isoleucine + 11 L-proline + 13 L-threonine + 2 L-tryptophan + 5 L-tyrosine + 19 L-leucine + 21 L-lysine + 8 L-phenylalanine + 17 L-valine  (cytoplasm)

9864. r_YBR117C_subunit_degradation
   885 H2O + 885 ATP + YBR117C_subunit => 885 H+ + 885 phosphate + 41 L-glutamate + 13 L-methionine + 53 L-alanine + 27 L-glutamine + 885 ADP + 41 L-aspartate + 61 L-glycine + 28 L-arginine + 26 L-asparagine + 59 L-serine + 3 L-cysteine + 18 L-histidine + 35 L-isoleucine + 34 L-proline + 34 L-threonine + 9 L-tryptophan + 29 L-tyrosine + 57 L-leucine + 40 L-lysine + 30 L-phenylalanine + 44 L-valine  (cytoplasm)

9865. r_YBR145W_subunit_degradation
   456 H2O + 456 ATP + YBR145W_subunit => 456 H+ + 456 phosphate + 22 L-glutamate + 6 L-methionine + 31 L-alanine + 10 L-glutamine + 456 ADP + 15 L-aspartate + 40 L-glycine + 9 L-arginine + 14 L-asparagine + 19 L-serine + 10 L-cysteine + 10 L-histidine + 26 L-isoleucine + 16 L-proline + 15 L-threonine + 5 L-tryptophan + 12 L-tyrosine + 21 L-leucine + 22 L-lysine + 13 L-phenylalanine + 36 L-valine  (cytoplasm)

9866. r_YBR147W_subunit_degradation
   384 H2O + 384 ATP + YBR147W_subunit => 384 H+ + 384 phosphate + 16 L-glutamate + 9 L-methionine + 16 L-alanine + 11 L-glutamine + 384 ADP + 10 L-aspartate + 16 L-glycine + 7 L-arginine + 16 L-asparagine + 23 L-serine + 6 L-cysteine + L-histidine + 33 L-isoleucine + 14 L-proline + 7 L-threonine + 5 L-tryptophan + 12 L-tyrosine + 42 L-leucine + 16 L-lysine + 19 L-phenylalanine + 18 L-valine  (cytoplasm)

9867. r_YBR159W_SP_degradation
   27 H2O + 27 ATP + YBR159W_sp => 27 H+ + 27 phosphate + 2 L-glutamate + 2 L-methionine + L-alanine + 3 L-glutamine + 27 ADP + 2 L-glycine + 2 L-arginine + L-asparagine + L-cysteine + L-isoleucine + L-threonine + 3 L-leucine + 2 L-phenylalanine  (cytoplasm)

9868. r_YBR161W_SP_degradation
   27 H2O + 27 ATP + YBR161W_sp => 27 H+ + 27 phosphate + L-glutamate + L-methionine + 2 L-alanine + 27 ADP + L-asparagine + L-serine + L-histidine + 7 L-isoleucine + 4 L-leucine + 3 L-lysine  (cytoplasm)

9869. r_YBR176W_subunit_degradation
   405 H2O + 405 ATP + YBR176W_subunit => 405 H+ + 405 phosphate + 15 L-glutamate + 15 L-methionine + 16 L-alanine + 13 L-glutamine + 405 ADP + 15 L-aspartate + 23 L-glycine + 7 L-arginine + 12 L-asparagine + 29 L-serine + 7 L-cysteine + 5 L-histidine + 21 L-isoleucine + 8 L-proline + 24 L-threonine + 3 L-tryptophan + 10 L-tyrosine + 26 L-leucine + 26 L-lysine + 13 L-phenylalanine + 25 L-valine  (cytoplasm)

9870. r_YBR180W_subunit_degradation
   743 H2O + 743 ATP + YBR180W_subunit => 743 H+ + 743 phosphate + 20 L-glutamate + 17 L-methionine + 43 L-alanine + 15 L-glutamine + 743 ADP + 20 L-aspartate + 44 L-glycine + 21 L-arginine + 23 L-asparagine + 50 L-serine + 8 L-cysteine + 12 L-histidine + 49 L-isoleucine + 30 L-proline + 30 L-threonine + 10 L-tryptophan + 20 L-tyrosine + 59 L-leucine + 28 L-lysine + 41 L-phenylalanine + 33 L-valine  (cytoplasm)

9871. r_YBR192W_subunit_degradation
   490 H2O + 490 ATP + YBR192W_subunit => 490 H+ + 490 phosphate + 25 L-glutamate + 10 L-methionine + 26 L-alanine + 15 L-glutamine + 490 ADP + 7 L-aspartate + 32 L-glycine + 16 L-arginine + 15 L-asparagine + 29 L-serine + 3 L-cysteine + 6 L-histidine + 27 L-isoleucine + 15 L-proline + 27 L-threonine + 8 L-tryptophan + 15 L-tyrosine + 29 L-leucine + 34 L-lysine + 15 L-phenylalanine + 24 L-valine  (cytoplasm)

9872. r_YBR199W_SP_degradation
   27 H2O + 27 ATP + YBR199W_sp => 27 H+ + 27 phosphate + L-methionine + 27 ADP + 2 L-arginine + 3 L-serine + 5 L-isoleucine + L-proline + 4 L-leucine + 2 L-lysine + L-phenylalanine + 2 L-valine  (cytoplasm)

9873. r_YBR204C_subunit_degradation
   487 H2O + 487 ATP + YBR204C_subunit => 487 H+ + 487 phosphate + 25 L-glutamate + 7 L-methionine + 18 L-alanine + 18 L-glutamine + 487 ADP + 24 L-aspartate + 18 L-glycine + 14 L-arginine + 22 L-asparagine + 19 L-serine + 9 L-cysteine + 10 L-histidine + 23 L-isoleucine + 15 L-proline + 14 L-threonine + 8 L-tryptophan + 10 L-tyrosine + 40 L-leucine + 30 L-lysine + 23 L-phenylalanine + 29 L-valine  (cytoplasm)

9874. r_YBR221C_subunit_degradation
   475 H2O + 475 ATP + YBR221C_subunit => 475 H+ + 475 phosphate + 30 L-glutamate + 9 L-methionine + 40 L-alanine + 10 L-glutamine + 475 ADP + 17 L-aspartate + 23 L-glycine + 19 L-arginine + 11 L-asparagine + 27 L-serine + L-cysteine + 4 L-histidine + 20 L-isoleucine + 20 L-proline + 23 L-threonine + L-tryptophan + 12 L-tyrosine + 28 L-leucine + 19 L-lysine + 20 L-phenylalanine + 33 L-valine  (cytoplasm)

9875. r_YBR229C_SP_degradation
   28 H2O + 28 ATP + YBR229C_sp => 28 H+ + 28 phosphate + L-methionine + 2 L-alanine + L-glutamine + 28 ADP + L-serine + L-cysteine + L-histidine + 2 L-threonine + L-tryptophan + 4 L-leucine + L-lysine + 4 L-phenylalanine + 3 L-valine  (cytoplasm)

9876. r_YBR241C_SP_degradation
   27 H2O + 27 ATP + YBR241C_sp => 27 H+ + 27 phosphate + 3 L-glutamate + 2 L-methionine + L-alanine + 27 ADP + 2 L-glycine + 2 L-arginine + L-asparagine + L-serine + L-isoleucine + 2 L-proline + 3 L-threonine + 2 L-leucine + L-lysine  (cytoplasm)

9877. r_YBR243C_SP_degradation
   27 H2O + 27 ATP + YBR243C_sp => 27 H+ + 27 phosphate + L-methionine + L-alanine + L-glutamine + 27 ADP + L-glycine + L-arginine + L-asparagine + 2 L-serine + L-cysteine + 2 L-isoleucine + L-threonine + 2 L-tyrosine + 5 L-leucine + L-lysine + L-phenylalanine  (cytoplasm)

9878. r_YBR244W_subunit_degradation
   210 H2O + 210 ATP + YBR244W_subunit => 210 H+ + 210 phosphate + 10 L-glutamate + 3 L-methionine + 3 L-alanine + 11 L-glutamine + 210 ADP + 9 L-aspartate + 13 L-glycine + L-arginine + 8 L-asparagine + 14 L-serine + 4 L-cysteine + 7 L-isoleucine + 5 L-proline + 6 L-threonine + L-tryptophan + 7 L-tyrosine + 15 L-leucine + 22 L-lysine + 13 L-phenylalanine + 11 L-valine  (cytoplasm)

9879. r_YBR249C_subunit_degradation
   481 H2O + 481 ATP + YBR249C_subunit => 481 H+ + 481 phosphate + 22 L-glutamate + 9 L-methionine + 37 L-alanine + 14 L-glutamine + 481 ADP + 20 L-aspartate + 35 L-glycine + 17 L-arginine + 24 L-asparagine + 21 L-serine + 5 L-cysteine + 8 L-histidine + 25 L-isoleucine + 15 L-proline + 22 L-threonine + 2 L-tryptophan + 7 L-tyrosine + 31 L-leucine + 23 L-lysine + 9 L-phenylalanine + 25 L-valine  (cytoplasm)

9880. r_YBR252W_subunit_degradation
   191 H2O + 191 ATP + YBR252W_subunit => 191 H+ + 191 phosphate + 4 L-glutamate + 4 L-methionine + 16 L-alanine + 7 L-glutamine + 191 ADP + 11 L-aspartate + 17 L-glycine + 7 L-arginine + 3 L-asparagine + 12 L-serine + L-histidine + 11 L-isoleucine + 4 L-proline + 12 L-threonine + 4 L-tyrosine + 7 L-leucine + 8 L-lysine + 4 L-phenylalanine + 16 L-valine  (cytoplasm)

9881. r_YBR263W_subunit_degradation
   637 H2O + 637 ATP + YBR263W_subunit => 637 H+ + 637 phosphate + 28 L-glutamate + 15 L-methionine + 39 L-alanine + 19 L-glutamine + 637 ADP + 21 L-aspartate + 43 L-glycine + 20 L-arginine + 18 L-asparagine + 43 L-serine + 4 L-cysteine + 14 L-histidine + 29 L-isoleucine + 25 L-proline + 25 L-threonine + 3 L-tryptophan + 19 L-tyrosine + 44 L-leucine + 35 L-lysine + 18 L-phenylalanine + 29 L-valine  (cytoplasm)

9882. r_YBR291C_subunit_degradation
   388 H2O + 388 ATP + YBR291C_subunit => 388 H+ + 388 phosphate + 9 L-glutamate + 8 L-methionine + 27 L-alanine + 7 L-glutamine + 388 ADP + 14 L-aspartate + 28 L-glycine + 14 L-arginine + 8 L-asparagine + 26 L-serine + 4 L-cysteine + 2 L-histidine + 18 L-isoleucine + 11 L-proline + 25 L-threonine + L-tryptophan + 11 L-tyrosine + 30 L-leucine + 23 L-lysine + 14 L-phenylalanine + 20 L-valine  (cytoplasm)

9883. r_YBR293W_SP_degradation
   27 H2O + 27 ATP + YBR293W_sp => 27 H+ + 27 phosphate + L-methionine + L-alanine + L-glutamine + 27 ADP + L-asparagine + 4 L-serine + 3 L-isoleucine + L-proline + 4 L-threonine + L-tryptophan + L-tyrosine + 2 L-leucine + L-phenylalanine  (cytoplasm)

9884. r_YBR296C_SP_degradation
   27 H2O + 27 ATP + YBR296C_sp => 27 H+ + 27 phosphate + 2 L-methionine + 5 L-alanine + L-glutamine + 27 ADP + 2 L-aspartate + L-histidine + 2 L-isoleucine + L-tyrosine + 3 L-leucine + 4 L-phenylalanine  (cytoplasm)

9885. r_YCL004W_subunit_degradation
   677 H2O + 677 ATP + YCL004W_subunit => 677 H+ + 677 phosphate + 19 L-glutamate + 6 L-methionine + 29 L-alanine + 24 L-glutamine + 677 ADP + 22 L-aspartate + 24 L-glycine + 26 L-arginine + 32 L-asparagine + 49 L-serine + 5 L-cysteine + 8 L-histidine + 33 L-isoleucine + 26 L-proline + 34 L-threonine + 7 L-tryptophan + 25 L-tyrosine + 64 L-leucine + 42 L-lysine + 26 L-phenylalanine + 21 L-valine  (cytoplasm)

9886. r_YCL005W_A_SP_degradation
   27 H2O + 27 ATP + YCL005W_A_sp => 27 H+ + 27 phosphate + 2 L-methionine + L-alanine + 27 ADP + L-glycine + 4 L-serine + L-isoleucine + L-threonine + L-tyrosine + L-leucine + 3 L-phenylalanine + 6 L-valine  (cytoplasm)

9887. r_YCL009C_subunit_degradation
   401 H2O + 401 ATP + YCL009C_subunit => 401 H+ + 401 phosphate + 23 L-glutamate + 8 L-methionine + 25 L-alanine + 12 L-glutamine + 401 ADP + 13 L-aspartate + 13 L-glycine + 21 L-arginine + 13 L-asparagine + 31 L-serine + 6 L-cysteine + 10 L-histidine + 16 L-isoleucine + 17 L-proline + 20 L-threonine + L-tryptophan + 5 L-tyrosine + 34 L-leucine + 10 L-lysine + 6 L-phenylalanine + 26 L-valine  (cytoplasm)

9888. r_YCL017C_subunit_degradation
   646 H2O + 646 ATP + YCL017C_subunit => 646 H+ + 646 phosphate + 29 L-glutamate + 14 L-methionine + 50 L-alanine + 11 L-glutamine + 646 ADP + 26 L-aspartate + 35 L-glycine + 29 L-arginine + 20 L-asparagine + 40 L-serine + 6 L-cysteine + 16 L-histidine + 29 L-isoleucine + 21 L-proline + 33 L-threonine + 3 L-tryptophan + 17 L-tyrosine + 42 L-leucine + 29 L-lysine + 15 L-phenylalanine + 33 L-valine  (cytoplasm)

9889. r_YCL043C_SP_degradation
   36 H2O + 36 ATP + YCL043C_sp => 36 H+ + 36 phosphate + L-glutamate + L-methionine + 6 L-alanine + 2 L-glutamine + 36 ADP + L-glycine + 6 L-serine + L-tryptophan + 4 L-leucine + L-lysine + 2 L-phenylalanine + 3 L-valine  (cytoplasm)

9890. r_YCL047C_subunit_degradation
   335 H2O + 335 ATP + YCL047C_subunit => 335 H+ + 335 phosphate + 14 L-glutamate + 7 L-methionine + 12 L-alanine + 13 L-glutamine + 335 ADP + 16 L-aspartate + 10 L-glycine + 10 L-arginine + 11 L-asparagine + 21 L-serine + 6 L-cysteine + 8 L-histidine + 14 L-isoleucine + 12 L-proline + 7 L-threonine + L-tryptophan + 9 L-tyrosine + 34 L-leucine + 22 L-lysine + 17 L-phenylalanine + 15 L-valine  (cytoplasm)

9891. r_YCL050C_subunit_degradation
   417 H2O + 417 ATP + YCL050C_subunit => 417 H+ + 417 phosphate + 29 L-glutamate + 11 L-methionine + 14 L-alanine + 11 L-glutamine + 417 ADP + 19 L-aspartate + 14 L-glycine + 5 L-arginine + 18 L-asparagine + 21 L-serine + 6 L-cysteine + 8 L-histidine + 17 L-isoleucine + 23 L-proline + 23 L-threonine + 2 L-tryptophan + 11 L-tyrosine + 36 L-leucine + 26 L-lysine + 17 L-phenylalanine + 11 L-valine  (cytoplasm)

9892. r_YCL052C_SP_degradation
   27 H2O + 27 ATP + YCL052C_sp => 27 H+ + 27 phosphate + L-glutamate + 2 L-methionine + L-alanine + 27 ADP + L-aspartate + L-glycine + 2 L-arginine + 2 L-asparagine + 2 L-histidine + L-isoleucine + L-proline + 2 L-threonine + L-tyrosine + L-leucine + 3 L-valine  (cytoplasm)

9893. r_YCL064C_subunit_degradation
   468 H2O + 468 ATP + YCL064C_subunit => 468 H+ + 468 phosphate + 16 L-glutamate + 8 L-methionine + 27 L-alanine + 15 L-glutamine + 468 ADP + 17 L-aspartate + 28 L-glycine + 12 L-arginine + 20 L-asparagine + 27 L-serine + 8 L-cysteine + 6 L-histidine + 35 L-isoleucine + 14 L-proline + 20 L-threonine + 2 L-tryptophan + 10 L-tyrosine + 23 L-leucine + 29 L-lysine + 15 L-phenylalanine + 29 L-valine  (cytoplasm)

9894. r_YCL069W_SP_degradation
   27 H2O + 27 ATP + YCL069W_sp => 27 H+ + 27 phosphate + 2 L-methionine + L-alanine + L-glutamine + 27 ADP + 4 L-glycine + L-arginine + L-asparagine + 2 L-serine + L-isoleucine + L-threonine + 3 L-leucine + 4 L-valine  (cytoplasm)

9895. r_YCR011C_SP_degradation
   32 H2O + 32 ATP + YCR011C_sp => 32 H+ + 32 phosphate + L-methionine + L-alanine + 32 ADP + L-glycine + 2 L-arginine + 5 L-serine + L-cysteine + L-histidine + L-isoleucine + 3 L-tyrosine + 6 L-leucine + L-phenylalanine + 2 L-valine  (cytoplasm)

9896. r_YCR024C_subunit_degradation
   639 H2O + 639 ATP + YCR024C_subunit => 639 H+ + 639 phosphate + 33 L-glutamate + 9 L-methionine + 17 L-alanine + 23 L-glutamine + 639 ADP + 18 L-aspartate + 24 L-glycine + 23 L-arginine + 24 L-asparagine + 44 L-serine + 8 L-cysteine + 14 L-histidine + 31 L-isoleucine + 25 L-proline + 35 L-threonine + 8 L-tryptophan + 20 L-tyrosine + 51 L-leucine + 34 L-lysine + 30 L-phenylalanine + 22 L-valine  (cytoplasm)

9897. r_YCR024C_A_SP_degradation
   27 H2O + 27 ATP + YCR024C_A_sp => 27 H+ + 27 phosphate + L-methionine + 2 L-alanine + 27 ADP + 3 L-glycine + L-cysteine + 4 L-isoleucine + L-proline + L-threonine + 4 L-leucine + L-phenylalanine + 3 L-valine  (cytoplasm)

9898. r_YCR028C_SP_degradation
   27 H2O + 27 ATP + YCR028C_sp => 27 H+ + 27 phosphate + 4 L-glutamate + 2 L-methionine + L-glutamine + 27 ADP + L-arginine + 5 L-serine + L-histidine + L-isoleucine + L-threonine + 3 L-lysine + 2 L-valine  (cytoplasm)

9899. r_YCR053W_subunit_degradation
   668 H2O + 668 ATP + YCR053W_subunit => 668 H+ + 668 phosphate + 36 L-glutamate + 8 L-methionine + 41 L-alanine + 19 L-glutamine + 668 ADP + 32 L-aspartate + 28 L-glycine + 16 L-arginine + 29 L-asparagine + 40 L-serine + 2 L-cysteine + 6 L-histidine + 36 L-isoleucine + 19 L-proline + 31 L-threonine + 4 L-tryptophan + 18 L-tyrosine + 46 L-leucine + 43 L-lysine + 30 L-phenylalanine + 31 L-valine  (cytoplasm)

9900. r_YCR068W_SP_degradation
   27 H2O + 27 ATP + YCR068W_sp => 27 H+ + 27 phosphate + L-methionine + L-alanine + 27 ADP + L-glycine + 2 L-arginine + 3 L-serine + L-cysteine + 2 L-histidine + L-isoleucine + 2 L-proline + 4 L-leucine + 2 L-lysine + L-phenylalanine  (cytoplasm)

9901. r_YDL004W_subunit_degradation
   208 H2O + 208 ATP + YDL004W_subunit => 208 H+ + 208 phosphate + 14 L-glutamate + 3 L-methionine + 20 L-alanine + 8 L-glutamine + 208 ADP + 2 L-aspartate + 9 L-glycine + 5 L-arginine + 8 L-asparagine + 20 L-serine + L-cysteine + 2 L-histidine + 7 L-isoleucine + 6 L-proline + 5 L-threonine + 2 L-tyrosine + 17 L-leucine + 10 L-lysine + 7 L-phenylalanine + 15 L-valine  (cytoplasm)

9902. r_YDL024C_SP_degradation
   26 H2O + 26 ATP + YDL024C_sp => 26 H+ + 26 phosphate + L-methionine + 2 L-alanine + 26 ADP + L-glycine + 2 L-serine + L-cysteine + 2 L-isoleucine + L-proline + 4 L-leucine + 2 L-lysine + L-phenylalanine + 3 L-valine  (cytoplasm)

9903. r_YDL042C_subunit_degradation
   730 H2O + 730 ATP + YDL042C_subunit => 730 H+ + 730 phosphate + 26 L-glutamate + 14 L-methionine + 29 L-alanine + 17 L-glutamine + 730 ADP + 34 L-aspartate + 27 L-glycine + 19 L-arginine + 35 L-asparagine + 42 L-serine + 11 L-cysteine + 17 L-histidine + 41 L-isoleucine + 35 L-proline + 30 L-threonine + 3 L-tryptophan + 22 L-tyrosine + 53 L-leucine + 49 L-lysine + 22 L-phenylalanine + 37 L-valine  (cytoplasm)

9904. r_YDL052C_SP_degradation
   27 H2O + 27 ATP + YDL052C_sp => 27 H+ + 27 phosphate + L-methionine + 2 L-alanine + 27 ADP + L-glycine + 2 L-arginine + 2 L-serine + L-isoleucine + 2 L-tyrosine + 5 L-leucine + L-phenylalanine + 4 L-valine  (cytoplasm)

9905. r_YDL066W_subunit_degradation
   556 H2O + 556 ATP + YDL066W_subunit => 556 H+ + 556 phosphate + 27 L-glutamate + 12 L-methionine + 30 L-alanine + 15 L-glutamine + 556 ADP + 28 L-aspartate + 28 L-glycine + 20 L-arginine + 13 L-asparagine + 29 L-serine + 3 L-cysteine + 8 L-histidine + 34 L-isoleucine + 16 L-proline + 29 L-threonine + 4 L-tryptophan + 17 L-tyrosine + 37 L-leucine + 41 L-lysine + 16 L-phenylalanine + 22 L-valine  (cytoplasm)

9906. r_YDL067C_subunit_degradation
   76 H2O + 76 ATP + YDL067C_subunit => 76 H+ + 76 phosphate + 4 L-glutamate + 5 L-methionine + 4 L-alanine + L-glutamine + 76 ADP + 2 L-aspartate + 5 L-glycine + 4 L-arginine + 2 L-asparagine + 2 L-serine + L-histidine + 6 L-isoleucine + L-proline + 3 L-threonine + 3 L-tryptophan + 2 L-tyrosine + 3 L-leucine + 6 L-lysine + 3 L-phenylalanine + 3 L-valine  (cytoplasm)

9907. r_YDL078C_subunit_degradation
   445 H2O + 445 ATP + YDL078C_subunit => 445 H+ + 445 phosphate + 20 L-glutamate + 8 L-methionine + 23 L-alanine + 11 L-glutamine + 445 ADP + 15 L-aspartate + 28 L-glycine + 11 L-arginine + 17 L-asparagine + 28 L-serine + L-cysteine + 6 L-histidine + 23 L-isoleucine + 15 L-proline + 16 L-threonine + 7 L-tyrosine + 38 L-leucine + 31 L-lysine + 13 L-phenylalanine + 33 L-valine  (cytoplasm)

9908. r_YDL080C_subunit_degradation
   791 H2O + 791 ATP + YDL080C_subunit => 791 H+ + 791 phosphate + 34 L-glutamate + 16 L-methionine + 36 L-alanine + 29 L-glutamine + 791 ADP + 27 L-aspartate + 38 L-glycine + 22 L-arginine + 36 L-asparagine + 42 L-serine + 11 L-cysteine + 13 L-histidine + 43 L-isoleucine + 33 L-proline + 37 L-threonine + 9 L-tryptophan + 23 L-tyrosine + 59 L-leucine + 31 L-lysine + 29 L-phenylalanine + 42 L-valine  (cytoplasm)

9909. r_YDL085W_subunit_degradation
   708 H2O + 708 ATP + YDL085W_subunit => 708 H+ + 708 phosphate + 35 L-glutamate + 18 L-methionine + 35 L-alanine + 20 L-glutamine + 708 ADP + 26 L-aspartate + 31 L-glycine + 23 L-arginine + 22 L-asparagine + 38 L-serine + 2 L-cysteine + 7 L-histidine + 32 L-isoleucine + 24 L-proline + 38 L-threonine + 7 L-tryptophan + 22 L-tyrosine + 58 L-leucine + 43 L-lysine + 27 L-phenylalanine + 38 L-valine  (cytoplasm)

9910. r_YDL120W_subunit_degradation
   226 H2O + 226 ATP + YDL120W_subunit => 226 H+ + 226 phosphate + 15 L-glutamate + 5 L-methionine + 11 L-alanine + 6 L-glutamine + 226 ADP + 9 L-aspartate + 9 L-glycine + 9 L-arginine + 9 L-asparagine + 14 L-serine + 2 L-cysteine + 5 L-histidine + 8 L-isoleucine + 10 L-proline + 9 L-threonine + 2 L-tryptophan + 4 L-tyrosine + 19 L-leucine + 10 L-lysine + 5 L-phenylalanine + 14 L-valine  (cytoplasm)

9911. r_YDL131W_subunit_degradation
   572 H2O + 572 ATP + YDL131W_subunit => 572 H+ + 572 phosphate + 24 L-glutamate + 7 L-methionine + 35 L-alanine + 8 L-glutamine + 572 ADP + 37 L-aspartate + 27 L-glycine + 20 L-arginine + 27 L-asparagine + 27 L-serine + 8 L-cysteine + 12 L-histidine + 38 L-isoleucine + 15 L-proline + 26 L-threonine + L-tryptophan + 12 L-tyrosine + 32 L-leucine + 33 L-lysine + 17 L-phenylalanine + 35 L-valine  (cytoplasm)

9912. r_YDL142C_subunit_degradation
   367 H2O + 367 ATP + YDL142C_subunit => 367 H+ + 367 phosphate + 9 L-glutamate + 7 L-methionine + 18 L-alanine + 7 L-glutamine + 367 ADP + 10 L-aspartate + 15 L-glycine + 16 L-arginine + 11 L-asparagine + 21 L-serine + 3 L-cysteine + 2 L-histidine + 24 L-isoleucine + 16 L-proline + 22 L-threonine + 3 L-tryptophan + 15 L-tyrosine + 38 L-leucine + 18 L-lysine + 15 L-phenylalanine + 14 L-valine  (cytoplasm)

9913. r_YDL171C_subunit_degradation
   2788 H2O + 2788 ATP + YDL171C_subunit => 2788 H+ + 2788 phosphate + 138 L-glutamate + 45 L-methionine + 152 L-alanine + 64 L-glutamine + 2788 ADP + 139 L-aspartate + 164 L-glycine + 102 L-arginine + 112 L-asparagine + 137 L-serine + 38 L-cysteine + 48 L-histidine + 144 L-isoleucine + 89 L-proline + 114 L-threonine + 25 L-tryptophan + 64 L-tyrosine + 207 L-leucine + 152 L-lysine + 73 L-phenylalanine + 139 L-valine  (cytoplasm)